blankName (saracardoso/Metabolic_Models): Omega-3 fatty acid metabolism
Organism: Homo sapiens
75 reactions and 53 genes.

- H+ + linolenoyl-CoA + NADPH + O2 → (6Z,9Z,12Z,15Z)-octadecatetraenoyl-CoA + 2 H2O + NADP+ in the cytosol. MAR02472 (EC 1.14.19.-), encoded by FADS2 or FADS1 or FADS3.
- (6Z,9Z,12Z,15Z)-octadecatetraenoyl-CoA + H+ + malonyl-CoA → 3-keto-eicosa-8,11,14,17-all-cis-tetraenoyl-CoA + CO2 + CoA in the cytosol. MAR02475 (EC 2.3.1.199), encoded by ELOVL5 or ELOVL1 or ELOVL4 or ELOVL3 or ELOVL7 or ELOVL6 or ELOVL2. PMID 10970790, 10970790. MetaNetX MNXR103792.
- 3-keto-eicosa-8,11,14,17-all-cis-tetraenoyl-CoA + H+ + NADPH → 3(S)-hydroxy-all-cis-8,11,14,17-eicosatetraenoyl-CoA + NADP+ in the cytosol. MAR02478 (EC 1.1.1.330), encoded by HSD17B12. PMID 10970790, 10970790. MetaNetX MNXR103794.
- 3(S)-hydroxy-all-cis-8,11,14,17-eicosatetraenoyl-CoA → eicosa-(2E,8Z,11Z,14Z,17Z)-pentaenoyl-CoA + H2O in the cytosol. MAR02480 (EC 4.2.1.134), encoded by HACD3 or HIGD2A or HACD1 or HACD4 or HACD2. PMID 10970790, 10970790. MetaNetX MNXR103795.
- eicosa-(2E,8Z,11Z,14Z,17Z)-pentaenoyl-CoA + H+ + NADPH → (8Z,11Z,14Z,17Z)-eicosatetraenoyl-CoA + NADP+ in the cytosol. MAR02482 (EC 1.3.1.93), encoded by TECR or TECRL. PMID 10970790, 10970790. MetaNetX MNXR103790.
- (8Z,11Z,14Z,17Z)-eicosatetraenoyl-CoA + H+ + NADPH + O2 → (5Z,8Z,11Z,14Z,17Z)-eicosapentaenoyl-CoA + 2 H2O + NADP+ in the cytosol. MAR02484 (EC 1.14.19.-), encoded by FADS2 or FADS1 or FADS3.
- (5Z,8Z,11Z,14Z,17Z)-eicosapentaenoyl-CoA + H+ + malonyl-CoA → 3-oxo-docosa-7,10,13,16,19-all-cis-pentaenoyl-CoA + CO2 + CoA in the cytosol. MAR02486 (EC 2.3.1.199), encoded by ELOVL5 or ELOVL1 or ELOVL4 or ELOVL3 or ELOVL7 or ELOVL6 or ELOVL2. PMID 10970790, 10970790. MetaNetX MNXR103797.
- 3-oxo-docosa-7,10,13,16,19-all-cis-pentaenoyl-CoA + H+ + NADPH → 3(S)-hydroxy-docosa-7,10,13,16,19-all-cis-pentaenoyl-CoA + NADP+ in the cytosol. MAR02489 (EC 1.1.1.330), encoded by HSD17B12. PMID 10970790, 10970790. MetaNetX MNXR103798.
- 3(S)-hydroxy-docosa-7,10,13,16,19-all-cis-pentaenoyl-CoA → 2-trans-7,10,13,16,19-all-cis-docosahexaenoyl-CoA + H2O in the cytosol. MAR02491 (EC 4.2.1.134), encoded by HACD3 or HIGD2A or HACD1 or HACD4 or HACD2. PMID 10970790, 10970790. MetaNetX MNXR103799.
- 2-trans-7,10,13,16,19-all-cis-docosahexaenoyl-CoA + H+ + NADPH → (7Z,10Z,13Z,16Z,19Z)-docosapentaenoyl-CoA + NADP+ in the cytosol. MAR02493 (EC 1.3.1.93), encoded by TECR or TECRL. PMID 10970790, 10970790. MetaNetX MNXR103796.
- (7Z,10Z,13Z,16Z,19Z)-docosapentaenoyl-CoA + H+ + NADPH + O2 → (4Z,7Z,10Z,13Z,16Z,19Z)-docosahexaenoyl-CoA + 2 H2O + NADP+ in the cytosol. MAR02495, no gene assigned. Closed in the default model.
- (7Z,10Z,13Z,16Z,19Z)-docosapentaenoyl-CoA + H+ + malonyl-CoA → 3-oxo-tetracosa-9,12,15,18,21-all-cis-pentaenoyl-CoA + CO2 + CoA in the cytosol. MAR02497 (EC 2.3.1.199), encoded by ELOVL5 or ELOVL1 or ELOVL4 or ELOVL3 or ELOVL7 or ELOVL6 or ELOVL2. PMID 10970790, 10970790. MetaNetX MNXR103801.
- 3-oxo-tetracosa-9,12,15,18,21-all-cis-pentaenoyl-CoA + H+ + NADPH → 3(S)-hydroxy-tetracosa-9,12,15,18,21-all-cis-pentaenoyl-CoA + NADP+ in the cytosol. MAR02499 (EC 1.1.1.330), encoded by HSD17B12. PMID 10970790, 10970790. MetaNetX MNXR103802.
- 3(S)-hydroxy-tetracosa-9,12,15,18,21-all-cis-pentaenoyl-CoA → 2-trans-9,12,15,18,21-all-cis-tetracosahexaenoyl-CoA + H2O in the cytosol. MAR02501 (EC 4.2.1.134), encoded by HACD3 or HIGD2A or HACD1 or HACD4 or HACD2. PMID 10970790, 10970790. MetaNetX MNXR103803.
- 2-trans-9,12,15,18,21-all-cis-tetracosahexaenoyl-CoA + H+ + NADPH → (9Z,12Z,15Z,18Z,21Z)-tetracosapentaenoyl-CoA + NADP+ in the cytosol. MAR02503 (EC 1.3.1.93), encoded by TECR or TECRL. PMID 10970790, 10970790. MetaNetX MNXR103800.
- (9Z,12Z,15Z,18Z,21Z)-tetracosapentaenoyl-CoA + H+ + NADH + O2 → (6Z,9Z,12Z,15Z,18Z,21Z)-tetracosahexaenoyl-CoA + 2 H2O + NAD+ in the cytosol. MAR02505 (EC 1.14.19.3), encoded by FADS2 or FADS1 or FADS3.
- (8Z,11Z,14Z,17Z)-eicosatetraenoyl-CoA + H+ + malonyl-CoA → 3-oxo-docosa-10,13,16,19-all-cis-tetraenoyl-CoA + CO2 + CoA in the cytosol. MAR02515 (EC 2.3.1.199), encoded by ELOVL5 or ELOVL1 or ELOVL4 or ELOVL3 or ELOVL7 or ELOVL6 or ELOVL2. PMID 10970790, 10970790. MetaNetX MNXR103821.
- 3-oxo-docosa-10,13,16,19-all-cis-tetraenoyl-CoA + H+ + NADPH → 3(S)-hydroxy-docosa-10,13,16,19-all-cis-tetraenoyl-CoA + NADP+ in the cytosol. MAR02516 (EC 1.1.1.330), encoded by HSD17B12. PMID 10970790, 10970790. MetaNetX MNXR103822.
- 3(S)-hydroxy-docosa-10,13,16,19-all-cis-tetraenoyl-CoA → H2O + trans,cis,cis,cis,cis-2,10,13,16,19-docosapentaenoyl-CoA in the cytosol. MAR02518 (EC 4.2.1.134), encoded by HACD3 or HIGD2A or HACD1 or HACD4 or HACD2. PMID 10970790, 10970790. MetaNetX MNXR103823.
- H+ + NADPH + trans,cis,cis,cis,cis-2,10,13,16,19-docosapentaenoyl-CoA → 10,13,16,19-docosatetraenoyl-CoA + NADP+ in the cytosol. MAR02520 (EC 1.3.1.93), encoded by TECR or TECRL. PMID 10970790, 10970790. MetaNetX MNXR103820.
- 10,13,16,19-docosatetraenoyl-CoA + H+ + malonyl-CoA → 3-oxo-tetracosa-12,15,18,21-all-cis-tetraenoyl-CoA + CO2 + CoA in the cytosol. MAR02522 (EC 2.3.1.199), encoded by ELOVL5 or ELOVL1 or ELOVL4 or ELOVL3 or ELOVL7 or ELOVL6 or ELOVL2. PMID 10970790, 10970790. MetaNetX MNXR103825.
- 3-oxo-tetracosa-12,15,18,21-all-cis-tetraenoyl-CoA + H+ + NADPH → 3(S)-hydroxy-tetracosa-12,15,18,21-all-cis-tetraenoyl-CoA + NADP+ in the cytosol. MAR02524 (EC 1.1.1.330), encoded by HSD17B12. PMID 10970790, 10970790. MetaNetX MNXR103826.
- 3(S)-hydroxy-tetracosa-12,15,18,21-all-cis-tetraenoyl-CoA → H2O + trans,cis,cis,cis,cis-2,12,15,18,21-tetracosapentaenoyl-CoA in the cytosol. MAR02526 (EC 4.2.1.134), encoded by HACD3 or HIGD2A or HACD1 or HACD4 or HACD2. PMID 10970790, 10970790. MetaNetX MNXR103827.
- H+ + NADPH + trans,cis,cis,cis,cis-2,12,15,18,21-tetracosapentaenoyl-CoA → 12,15,18,21-tetracosatetraenoyl-CoA + NADP+ in the cytosol. MAR02528 (EC 1.3.1.93), encoded by TECR or TECRL. PMID 10970790, 10970790. MetaNetX MNXR103824.
- (6Z,9Z,12Z,15Z,18Z,21Z)-tetracosahexaenoyl-CoA + O2 → delta2-THA-CoA + H2O2 in the peroxisome. MAR02510 (EC 1.3.3.6), encoded by ACOX3 or ACOX1. PMID 11734209, 11734209.
- delta2-THA-CoA + H2O → 3-hydroxy-THA-CoA in the peroxisome. MAR02511 (EC 4.2.1.17), encoded by HADHA and EHHADH and ECI1 and ECI2. PMID 11734209, 11734209.
- 3-hydroxy-THA-CoA + NAD+ → 3-keto-THA-CoA + H+ + NADH in the peroxisome. MAR02512 (EC 1.1.1.35, 1.1.1.211), encoded by ACAA1 and EHHADH and HSD17B4. PMID 11734209, 11734209.
- 3-keto-THA-CoA + CoA → (4Z,7Z,10Z,13Z,16Z,19Z)-docosahexaenoyl-CoA + acetyl-CoA in the peroxisome. MAR02513 (EC 2.3.1.16), encoded by ACAA1 and MYO5B. PMID 11734209, 11734209. KEGG R07937.
- H+ + linolenoyl-CoA + malonyl-CoA → 3-oxoeicosa-cis,cis,cis-11,14,17-trienoyl-CoA + CO2 + CoA in the cytosol. MAR02530 (EC 2.3.1.199), encoded by ELOVL5 or ELOVL1 or ELOVL4 or ELOVL3 or ELOVL7 or ELOVL6 or ELOVL2. PMID 10970790, 10970790. MetaNetX MNXR103812.
- 3-oxoeicosa-cis,cis,cis-11,14,17-trienoyl-CoA + H+ + NADPH → (3S)-hydroxy-eicosa-cis,cis,cis-11,14,17-trienoyl-CoA + NADP+ in the cytosol. MAR02533 (EC 1.1.1.330), encoded by HSD17B12. PMID 10970790, 10970790. MetaNetX MNXR103813.
- (3S)-hydroxy-eicosa-cis,cis,cis-11,14,17-trienoyl-CoA → H2O + trans,cis,cis,cis-2,11,14,17-eicosatetraenoyl-CoA in the cytosol. MAR02535 (EC 4.2.1.134), encoded by HACD3 or HIGD2A or HACD1 or HACD4 or HACD2. PMID 10970790, 10970790. MetaNetX MNXR103814.
- H+ + NADPH + trans,cis,cis,cis-2,11,14,17-eicosatetraenoyl-CoA → (11Z,14Z,17Z)-eicosatrienoyl-CoA + NADP+ in the cytosol. MAR02537 (EC 1.3.1.93), encoded by TECR or TECRL. PMID 10970790, 10970790. MetaNetX MNXR103815.
- (11Z,14Z,17Z)-eicosatrienoyl-CoA + H+ + malonyl-CoA → 3-oxo-docosa-13,16,19-all-cis-trienoyl-CoA + CO2 + CoA in the cytosol. MAR02540 (EC 2.3.1.199), encoded by ELOVL5 or ELOVL1 or ELOVL4 or ELOVL3 or ELOVL7 or ELOVL6 or ELOVL2. PMID 10970790, 10970790. MetaNetX MNXR103821.
- 3-oxo-docosa-13,16,19-all-cis-trienoyl-CoA + H+ + NADPH → 3(S)-hydroxy-docosa-13,16,19-all-cis-trienoyl-CoA + NADP+ in the cytosol. MAR02541 (EC 1.1.1.330), encoded by HSD17B12. PMID 10970790, 10970790. MetaNetX MNXR103822.
- 3(S)-hydroxy-docosa-13,16,19-all-cis-trienoyl-CoA → H2O + trans,cis,cis,cis-2,13,16,19-docosatetraenoyl-CoA in the cytosol. MAR02542 (EC 4.2.1.134), encoded by HACD3 or HIGD2A or HACD1 or HACD4 or HACD2. PMID 10970790, 10970790. MetaNetX MNXR103823.
- H+ + NADPH + trans,cis,cis,cis-2,13,16,19-docosatetraenoyl-CoA → 13,16,19-docosatrienoyl-CoA + NADP+ in the cytosol. MAR02543 (EC 1.3.1.93), encoded by TECR or TECRL. PMID 10970790, 10970790. MetaNetX MNXR103820.
- EPA + O2 → 5(S)-HpEPE in the cytosol. MAR02544 (EC 1.13.11.34), encoded by ALOX5. PMID 10617998. MetaNetX MNXR103921.
- 5(S)-HEPE + H2O ⇌ 5(S)-HpEPE + 2 H+ in the cytosol. MAR02545, no gene assigned. PMID 6330066. MetaNetX MNXR103927.
- 5(S)-HpEPE ⇌ H2O + leukotriene A5 in the cytosol. MAR02549, no gene assigned. PMID 8847485. MetaNetX MNXR103922.
- H2O + leukotriene A5 → 5,12-dihydroxy-(6E)-LTB5 in the cytosol. MAR02550, no gene assigned. PMID 8847485. MetaNetX MNXR103926.
- H2O + leukotriene A5 ⇌ leukotriene B5 in the cytosol. MAR02551 (EC 3.3.2.6), encoded by LTA4H. PMID 6330066, 6096400. MetaNetX MNXR103925.
- H+ + leukotriene B5 + NADPH + O2 → 20-hydroxy-LTB5 + H2O + NADP+ in the cytosol. MAR02553 (EC 1.14.13.30), encoded by CYP4F11 or CYP4F22 or CYP4F2 or CYP4F8 or CYP4F3. PMID 8847485. MetaNetX MNXR103937.
- GSH + leukotriene A5 ⇌ leukotriene C5 in the cytosol. MAR02552 (EC 4.4.1.20), encoded by LTC4S. PMID 6096400, 6330066. MetaNetX MNXR103929.
- H2O + leukotriene C5 ⇌ glutamate + leukotriene D5 in the cytosol. MAR02556 (EC 2.3.2.2), encoded by GGT5 or GGT1 or GGTLC2 or GGT7 or GGT2P or GGT6 or GGTLC3. PMID 6096400, 6330066. MetaNetX MNXR103928.
- 5(S)-HEPE + NADP+ ⇌ 5-oxo-EPE + H+ + NADPH in the cytosol. MAR02546 (EC 1.1.1.184), encoded by DHRS4 or CBR1 or CBR3. PMID 8847485. MetaNetX MNXR103935.
- 5(S)-HEPE + NADP+ ⇌ 5-oxo-EPE + H+ + NADPH in the peroxisome. MAR02548 (EC 1.1.1.184), encoded by DHRS4 or CBR1 or CBR3. PMID 8847485. MetaNetX MNXR103935.
- H+ + leukotriene B5 + NADPH + O2 → 20-hydroxy-LTB5 + H2O + NADP+ in the endoplasmic reticulum. MAR02555 (EC 1.14.13.30), encoded by CYP4F11 or CYP4F22 or CYP4F2 or CYP4F8 or CYP4F3. PMID 8847485. MetaNetX MNXR103937.
- EPA + O2 → 15(R)-HpEPE in the cytosol. MAR02557 (EC 1.14.99.1), encoded by PTGS2 or PTGS1. PMID 11034610. MetaNetX MNXR103923.
- 15(R)-HpEPE → 15(S)-HpEPE in the cytosol. MAR02558, no gene assigned. Closed in the default model.
- 15(R)-HEPE + H2O ⇌ 15(R)-HpEPE + 2 H+ in the cytosol. MAR02560, no gene assigned.
- 15(S)-HEPE + H2O → 15(S)-HpEPE + 2 H+ in the cytosol. MAR02559, no gene assigned. PMID 11034610. MetaNetX MNXR103924. Closed in the default model.
- 15(R)-HEPE + O2 → 5(S),6(S)-epoxy-15(R)-HEPE + H2O in the cytosol. MAR02561 (EC 1.13.11.34), encoded by ALOX5. MetaNetX MNXR103931.
- 5(S),6(S)-epoxy-15(R)-HEPE + H2O → 15-epi-lipoxin B5 in the cytosol. MAR02562 (EC 3.3.2.9, 3.3.2.10), encoded by EPHX2 or EPHX1. PMID 11034610. MetaNetX MNXR103933.
- 5(S),6(S)-epoxy-15(R)-HEPE + H2O → 15-epi-lipoxin A5 in the cytosol. MAR02563 (EC 3.3.2.9, 3.3.2.10), encoded by EPHX2 or EPHX1. PMID 11034610. MetaNetX MNXR103934.
- EPA + O2 → 5(S)-HpEPE in the nucleus. MAR02565 (EC 1.13.11.34), encoded by ALOX5. PMID 10617998. MetaNetX MNXR103921.
- EPA + O2 → 15(R)-HpEPE in the nucleus. MAR02566 (EC 1.14.99.1), encoded by PTGS2 or PTGS1. PMID 11034610. MetaNetX MNXR103923.
- 15(R)-HEPE + H2O ⇌ 15(R)-HpEPE + 2 H+ in the nucleus. MAR02567, no gene assigned.
- 15(R)-HEPE + O2 → 5(S),6(S)-epoxy-15(R)-HEPE + H2O in the nucleus. MAR02568 (EC 1.13.11.34), encoded by ALOX5. PMID 11034610. MetaNetX MNXR103931.
- EPA + O2 → 15(R)-HpEPE in the endoplasmic reticulum. MAR02570 (EC 1.14.99.1), encoded by PTGS2 or PTGS1. PMID 11034610. MetaNetX MNXR103923.
- 15(R)-HEPE + H2O ⇌ 15(R)-HpEPE + 2 H+ in the endoplasmic reticulum. MAR02571, no gene assigned.
- 15(R)-HEPE + O2 → 5(S),6(S)-epoxy-15(R)-HEPE + H2O in the endoplasmic reticulum. MAR02572 (EC 1.13.11.34), encoded by ALOX5. PMID 11034610. MetaNetX MNXR103931.
- 5(S),6(S)-epoxy-15(R)-HEPE + H2O → 15-epi-lipoxin A5 in the endoplasmic reticulum. MAR02573 (EC 3.3.2.9, 3.3.2.10), encoded by EPHX2 or EPHX1. PMID 11034610. MetaNetX MNXR103934.
- 5(S),6(S)-epoxy-15(R)-HEPE + H2O → 15-epi-lipoxin B5 in the endoplasmic reticulum. MAR02574 (EC 3.3.2.9, 3.3.2.10), encoded by EPHX2 or EPHX1. PMID 11034610. MetaNetX MNXR103933.
- EPA + O2 → 15(R)-HpEPE in the peroxisome. MAR02576 (EC 1.14.99.1), encoded by PTGS2 or PTGS1. PMID 11034610. MetaNetX MNXR103923.
- 15(R)-HEPE + H2O ⇌ 15(R)-HpEPE + 2 H+ in the peroxisome. MAR02577, no gene assigned.
- 15(R)-HEPE + O2 → 5(S),6(S)-epoxy-15(R)-HEPE + H2O in the peroxisome. MAR02578 (EC 1.13.11.34), encoded by ALOX5. MetaNetX MNXR103931.
- 5(S),6(S)-epoxy-15(R)-HEPE + H2O → 15-epi-lipoxin A5 in the peroxisome. MAR02579 (EC 3.3.2.9, 3.3.2.10), encoded by EPHX2 or EPHX1. PMID 11034610. MetaNetX MNXR103934.
- 5(S),6(S)-epoxy-15(R)-HEPE + H2O → 15-epi-lipoxin B5 in the peroxisome. MAR02580 (EC 3.3.2.9, 3.3.2.10), encoded by EPHX2 or EPHX1. PMID 11034610. MetaNetX MNXR103933.
- EPA + H+ + NADPH + 2 O2 → H2O + NADP+ + PGH3 in the cytosol. MAR02581 (EC 1.14.99.1), encoded by PTGS2 or PTGS1 or TBCB. Closed in the default model.
- PGH3 → prostaglandin E3 in the cytosol. MAR02583 (EC 5.3.99.3), encoded by PTGES3 or PTGES2 or PTGES. PMID 12234478. MetaNetX MNXR103930. Closed in the default model.
- EPA + H+ + NADPH + 2 O2 → H2O + NADP+ + PGH3 in the nucleus. MAR02582 (EC 1.14.99.1), encoded by PTGS2 or PTGS1 or TBCB. Closed in the default model.
- PGH3 → prostaglandin E3 in the nucleus. MAR02584 (EC 5.3.99.3), encoded by PTGES3 or PTGES2 or PTGES. PMID 12234478. MetaNetX MNXR103930. Closed in the default model.
- (18R)-HEPE + O2 → 5,6-epoxy,(18R)-HEPE + H2O in the cytosol. MAR02586 (EC 1.13.11.34), encoded by ALOX5. MetaNetX MNXR103936.
- 5,12,18R-TriHEPE ⇌ 5,6-epoxy,(18R)-HEPE + H2O in the cytosol. MAR02587, no gene assigned. PMID 11034610. MetaNetX MNXR103932.
- (18R)-hydroxy-(5Z,8Z,11Z,14Z,16E)-eicosapentaenoic acid + O2 ⇌ 5,6-epoxy,(18R)-HEPE + H2O in the cytosol. MAR02588 (EC 1.13.11.34), encoded by ALOX5. PMID 11034610. MetaNetX MNXR103936.